Hyphomicrobium-nitrativorans (paromita98/RECONSTRUCTION-OF-GENOME-SCALE-METABOLIC-MODEL): octanoyl-[acyl-carrier protein] biosynthesis (mitochondria, yeast)
Organism: Hyphomicrobium nitrativorans
48 reactions and 12 genes.

1. (3R)-3-Hydroxybutanoyl-[acyl-carrier-protein] hydro-lyase (rxn05329_c0), EC 4.2.1.59, 4.2.1.58, 4.2.1.60, 4.2.1.61
   (R)-3-Hydroxybutanoyl-[acyl-carrier protein] → H2O + But-2-enoyl-[acyl-carrier protein]  (cytosol)
   Genes: NC_022997_1_201455_200946

2. 3-hydroxyacyl-[acyl-carrier-protein] dehydratase (n-C4:0) (rxn07981_c0), EC 4.2.1.59, 4.2.1.58, 4.2.1.60, 4.2.1.61
   (R)-3-Hydroxyacyl-[acyl-carrier protein] ⇌ H2O + But-2-enoyl-[acyl-carrier protein]  (cytosol)
   Genes: NC_022997_1_201455_200946

3. (3R)-3-Hydroxybutanoyl-[acyl-carrier-protein] hydro-lyase (rxn05330_c0), EC 4.2.1.59, 4.2.1.58, 4.2.1.60, 4.2.1.61
   D-3-Hydroxyhexanoyl-[acp] ⇌ H2O + (2E)-Hexenoyl-[acp]  (cytosol)
   Genes: NC_022997_1_201455_200946 or NC_022997_1_2238849_2237194

4. Hexanoyl-[acyl-carrier protein]:oxoacyl- and enoyl-reducing and thioester-hydrolysing) (rxn05357_c0), EC 1.3.1.39, 1.3.1.10
   H+ + NADPH + (2E)-Hexenoyl-[acp] → NADP + Hexanoyl-ACP  (cytosol)
   Genes: NC_022997_1_1718990_1718232 or NC_022997_1_2238849_2237194

5. hexanoyl-[acyl-carrier protein]:malonyl-[acyl-carrier-protein] C-acyltransferase (decarboxylating) (rxn05350_c0), EC 2.3.1.179, 2.3.1.41
   H+ + Hexanoyl-ACP + Malonyl-acyl-carrierprotein- → CO2 + 3-oxooctanoyl-acp + ACP  (cytosol)
   Genes: NC_022997_1_123013_123939 or NC_022997_1_1534510_1533278 or NC_022997_1_1538141_1536915 or NC_022997_1_200861_199635 or NC_022997_1_2238849_2237194 or NC_022997_1_2355438_2354185 or NC_022997_1_2397655_2396450 or NC_022997_1_3538040_3537075 or NC_022997_1_964286_963027

6. (3R)-3-Hydroxyoctanoyl-[acyl-carrier-protein]:NADP+ oxidoreductase (rxn05341_c0), EC 1.1.1.100
   NADP + (R)-3-Hydroxyoctanoyl-[acyl-carrier protein] ⇌ H+ + NADPH + 3-oxooctanoyl-acp  (cytosol)
   Genes: NC_022997_1_2238849_2237194 or NC_022997_1_2357019_2356279

7. (3R)-3-Hydroxypalmitoyl-[acyl-carrier-protein] hydro-lyase (rxn05332_c0), EC 4.2.1.59, 4.2.1.58, 4.2.1.60, 4.2.1.61
   R-3-hydroxypalmitoyl-acyl-carrierprotein- ⇌ H2O + (2E)-Hexadecenoyl-[acp]  (cytosol)
   Genes: NC_022997_1_201455_200946 or NC_022997_1_2238849_2237194

8. trans hexadecenoyl-[acp] reductase (NADPH, B-specific) (rxn08393_c0), EC 1.3.1.39, 1.3.1.10
   H+ + NADPH + (2E)-Hexadecenoyl-[acp] ⇌ NADP + Palmitoyl-ACP  (cytosol)
   Genes: NC_022997_1_1718990_1718232

9. 3-oxoacyl-[acyl-carrier-protein] synthase (n-C18:0) (rxn08001_c0), EC 2.3.1.179, 2.3.1.41
   H+ + Malonyl-acyl-carrierprotein- + Palmitoyl-ACP → CO2 + ACP + 3-Oxooctadecanoyl-[acyl-carrier protein]  (cytosol)
   Genes: NC_022997_1_1534510_1533278 or NC_022997_1_1538141_1536915 or NC_022997_1_200861_199635 or NC_022997_1_2355438_2354185 or NC_022997_1_2397655_2396450 or NC_022997_1_964286_963027

10. 3-oxoacyl-[acyl-carrier-protein] reductase (n-C18:0) (rxn07992_c0), EC 1.1.1.100
   H+ + NADPH + 3-Oxooctadecanoyl-[acyl-carrier protein] ⇌ NADP + R-3-Hydroxyoctadecanoyl-acyl-carrierprotein-  (cytosol)
   Genes: NC_022997_1_2357019_2356279

11. 3-hydroxyacyl-[acyl-carrier-protein] dehydratase (n-C18:0) (rxn07979_c0), EC 4.2.1.59, 4.2.1.58, 4.2.1.60, 4.2.1.61
   R-3-Hydroxyoctadecanoyl-acyl-carrierprotein- → H2O + trans-octadec-2-enoyl-[acyl-carrier protein]  (cytosol)
   Genes: NC_022997_1_201455_200946

12. (3R)-3-Hydroxybutanoyl-[acyl-carrier-protein] hydro-lyase (rxn05334_c0), EC 4.2.1.59, 4.2.1.58, 4.2.1.60, 4.2.1.61
   (R)-3-Hydroxyoctanoyl-[acyl-carrier protein] → H2O + (2E)-Octenoyl-[acp]  (cytosol)
   Genes: NC_022997_1_201455_200946 or NC_022997_1_2238849_2237194

13. Octanoyl-[acyl-carrier protein]:malonyl-CoA C-acyltransferase(decarboxylating, oxoacyl- and enoyl-reducing and thioester-hydrolysing) (rxn05352_c0), EC 1.3.1.39, 1.3.1.10
   H+ + NADPH + (2E)-Octenoyl-[acp] → NADP + Octanoyl-ACP  (cytosol)
   Genes: NC_022997_1_1718990_1718232 or NC_022997_1_2238849_2237194

14. Octanoyl-[acyl-carrier protein]:malonyl-[acyl-carrier-protein] C-acyltransferase (decarboxylating) (rxn05343_c0), EC 2.3.1.179, 2.3.1.41
   H+ + Octanoyl-ACP + Malonyl-acyl-carrierprotein- → CO2 + 3-oxodecanoyl-acp + ACP  (cytosol)
   Genes: NC_022997_1_123013_123939 or NC_022997_1_1534510_1533278 or NC_022997_1_1538141_1536915 or NC_022997_1_200861_199635 or NC_022997_1_2238849_2237194 or NC_022997_1_2355438_2354185 or NC_022997_1_2397655_2396450 or NC_022997_1_3538040_3537075 or NC_022997_1_964286_963027

15. (3R)-3-Hydroxydecanoyl-[acyl-carrier-protein]:NADP+ oxidoreductase (rxn05338_c0), EC 1.1.1.100
   H+ + NADPH + 3-oxodecanoyl-acp → NADP + (R)-3-Hydroxydecanoyl-[acyl-carrier protein]  (cytosol)
   Genes: NC_022997_1_2238849_2237194 or NC_022997_1_2357019_2356279

16. (3R)-3-Hydroxybutanoyl-[acyl-carrier-protein] hydro-lyase (rxn05333_c0), EC 4.2.1.59, 4.2.1.58, 4.2.1.60, 4.2.1.61
   (R)-3-Hydroxydecanoyl-[acyl-carrier protein] ⇌ H2O + (2E)-Decenoyl-[acp]  (cytosol)
   Genes: NC_022997_1_201455_200946 or NC_022997_1_2238849_2237194

17. (3R)-3-Hydroxypalmitoyl-[acyl-carrier-protein] hydro-lyase (rxn05335_c0), EC 4.2.1.59, 4.2.1.58, 4.2.1.60, 4.2.1.61
   HMA ⇌ H2O + (2E)-Tetradecenoyl-[acp]  (cytosol)
   Genes: NC_022997_1_201455_200946 or NC_022997_1_2238849_2237194

18. (3R)-3-Hydroxypalmitoyl-[acyl-carrier-protein]:NADP+ oxidoreductase (rxn05336_c0), EC 1.1.1.100
   NADP + R-3-hydroxypalmitoyl-acyl-carrierprotein- ⇌ H+ + NADPH + 3-oxohexadecanoyl-acp  (cytosol)
   Genes: NC_022997_1_2238849_2237194 or NC_022997_1_2357019_2356279

19. (3R)-3-Hydroxyhexanoyl-[acyl-carrier-protein]:NADP+ oxidoreductase (rxn05337_c0), EC 1.1.1.100
   NADP + D-3-Hydroxyhexanoyl-[acp] ⇌ H+ + NADPH + 3-Oxohexanoyl-[acp]  (cytosol)
   Genes: NC_022997_1_2238849_2237194 or NC_022997_1_2357019_2356279

20. (3R)-3-Hydroxybutanoyl-[acyl-carrier protein]:NADP+ oxidoreductase (rxn05339_c0), EC 1.1.1.100
   NADP + (R)-3-Hydroxybutanoyl-[acyl-carrier protein] ⇌ H+ + NADPH + Acetoacetyl-ACP  (cytosol)
   Genes: NC_022997_1_2238849_2237194 or NC_022997_1_2357019_2356279

21. (3R)-3-Hydroxydodecanoyl-[acyl-carrier-protein]:NADP+ oxidoreductase (rxn05340_c0), EC 1.1.1.100
   NADP + D-3-Hydroxydodecanoyl-[acp] ⇌ H+ + NADPH + 3-oxododecanoyl-acp  (cytosol)
   Genes: NC_022997_1_2238849_2237194 or NC_022997_1_2357019_2356279

22. (3R)-3-Hydroxytetradecanoyl-[acyl-carrier-protein]:NADP+ oxidoreductase (rxn05342_c0), EC 1.1.1.100
   NADP + HMA ⇌ H+ + NADPH + 3-oxotetradecanoyl-acp  (cytosol)
   Genes: NC_022997_1_2238849_2237194 or NC_022997_1_2357019_2356279

23. Tetradecanoyl-[acyl-carrier protein]:malonyl-[acyl-carrier-protein] C-acyltransferase (decarboxylating) (rxn05344_c0), EC 2.3.1.179, 2.3.1.41
   H+ + Myristoyl-ACP + Malonyl-acyl-carrierprotein- → CO2 + 3-oxohexadecanoyl-acp + ACP  (cytosol)
   Genes: NC_022997_1_123013_123939 or NC_022997_1_1534510_1533278 or NC_022997_1_1538141_1536915 or NC_022997_1_200861_199635 or NC_022997_1_2238849_2237194 or NC_022997_1_2355438_2354185 or NC_022997_1_2397655_2396450 or NC_022997_1_3538040_3537075 or NC_022997_1_964286_963027

24. butyryl-[acyl-carrier protein]:malonyl-[acyl-carrier-protein] C-acyltransferase (decarboxylating) (rxn05346_c0), EC 2.3.1.179, 2.3.1.41
   H+ + Butyryl-ACP + Malonyl-acyl-carrierprotein- → CO2 + 3-Oxohexanoyl-[acp] + ACP  (cytosol)
   Genes: NC_022997_1_123013_123939 or NC_022997_1_1534510_1533278 or NC_022997_1_1538141_1536915 or NC_022997_1_200861_199635 or NC_022997_1_2238849_2237194 or NC_022997_1_2355438_2354185 or NC_022997_1_2397655_2396450 or NC_022997_1_3538040_3537075 or NC_022997_1_964286_963027

25. Decanoyl-[acyl-carrier protein]:malonyl-[acyl-carrier-protein] C-acyltransferase (decarboxylating) (rxn05348_c0), EC 2.3.1.179, 2.3.1.41
   H+ + Decanoyl-ACP + Malonyl-acyl-carrierprotein- → CO2 + 3-oxododecanoyl-acp + ACP  (cytosol)
   Genes: NC_022997_1_123013_123939 or NC_022997_1_1534510_1533278 or NC_022997_1_1538141_1536915 or NC_022997_1_200861_199635 or NC_022997_1_2238849_2237194 or NC_022997_1_2355438_2354185 or NC_022997_1_2397655_2396450 or NC_022997_1_3538040_3537075 or NC_022997_1_964286_963027

26. Dodecanoyl-[acyl-carrier protein]: malonyl-CoA C-acyltransferase(decarboxylating, oxoacyl- and enoyl-reducing and thioester-hydrolysing) (rxn05355_c0), EC 1.3.1.39, 1.3.1.10
   H+ + NADPH + (2E)-Dodecenoyl-[acp] → NADP + Dodecanoyl-ACP  (cytosol)
   Genes: NC_022997_1_1718990_1718232 or NC_022997_1_2238849_2237194

27. dodecanoyl-[acyl-carrier-protein]:malonyl-[acyl-carrier-protein] C-acyltransferase (decarboxylating) (rxn05345_c0), EC 2.3.1.179, 2.3.1.41
   H+ + Dodecanoyl-ACP + Malonyl-acyl-carrierprotein- → CO2 + 3-oxotetradecanoyl-acp + ACP  (cytosol)
   Genes: NC_022997_1_123013_123939 or NC_022997_1_1534510_1533278 or NC_022997_1_1538141_1536915 or NC_022997_1_200861_199635 or NC_022997_1_2238849_2237194 or NC_022997_1_2355438_2354185 or NC_022997_1_2397655_2396450 or NC_022997_1_3538040_3537075 or NC_022997_1_964286_963027

28. Acyl-[acyl-carrier protein]:NADP+ oxidoreductase (A-specific) (rxn05995_c0), EC 1.3.1.39, 1.3.1.10
   H+ + NADPH + trans-2,3-Dehydroacyl-[acyl-carrier protein] → NADP + Acyl-[acyl-carrier protein]  (cytosol)
   Genes: NC_022997_1_1718990_1718232

29. (3R)-3-Hydroxypalmitoyl-[acyl-carrier protein] hydro-lyase (rxn06698_c0), EC 4.2.1.59, 4.2.1.58, 4.2.1.60, 4.2.1.61
   R-3-hydroxypalmitoyl-acyl-carrierprotein- ⇌ H2O + 2-Hexadecenoyl-[acyl-carrier protein]  (cytosol)
   Genes: NC_022997_1_201455_200946

30. 3-oxoacyl-[acyl-carrier-protein] synthase (n-C12:1) (rxn07997_c0), EC 2.3.1.179, 2.3.1.41
   H+ + Malonyl-acyl-carrierprotein- + cis-dec-3-enoyl-[acyl-carrier protein] → CO2 + ACP + 3-oxo-cis-dodec-5-enoyl-[acyl-carrier protein]  (cytosol)
   Genes: NC_022997_1_1534510_1533278 or NC_022997_1_1538141_1536915 or NC_022997_1_200861_199635 or NC_022997_1_2355438_2354185 or NC_022997_1_2397655_2396450 or NC_022997_1_964286_963027

31. 3-oxoacyl-[acyl-carrier-protein] reductase (n-C12:1) (rxn07987_c0), EC 1.1.1.100
   H+ + NADPH + 3-oxo-cis-dodec-5-enoyl-[acyl-carrier protein] ⇌ NADP + (R)-3-hydroxy-cis-dodec-5-enoyl-[acyl-carrier protein]  (cytosol)
   Genes: NC_022997_1_2357019_2356279

32. 3-hydroxyacyl-[acyl-carrier-protein] dehydratase (n-C12:1) (rxn07976_c0), EC 4.2.1.59, 4.2.1.58, 4.2.1.60, 4.2.1.61
   (R)-3-hydroxy-cis-dodec-5-enoyl-[acyl-carrier protein] → H2O + trans-3-cis-5-dodecenoyl-[acyl-carrier protein]  (cytosol)
   Genes: NC_022997_1_201455_200946

33. 3-oxoacyl-[acyl-carrier-protein] synthase (n-C14:1) (rxn07998_c0), EC 2.3.1.179, 2.3.1.41
   H+ + Malonyl-acyl-carrierprotein- + cis-dodec-5-enoyl-[acyl-carrier protein] → CO2 + ACP + 3-oxo-cis-myristol-7-eoyl-[acyl-carrier protein]  (cytosol)
   Genes: NC_022997_1_1534510_1533278 or NC_022997_1_1538141_1536915 or NC_022997_1_200861_199635 or NC_022997_1_2355438_2354185 or NC_022997_1_2397655_2396450 or NC_022997_1_964286_963027

34. 3-oxoacyl-[acyl-carrier-protein] reductase (n-C14:1) (rxn07989_c0), EC 1.1.1.100
   H+ + NADPH + 3-oxo-cis-myristol-7-eoyl-[acyl-carrier protein] ⇌ NADP + (R)-3-hydroxy-cis-myristol-7-eoyl-[acyl-carrier protein]  (cytosol)
   Genes: NC_022997_1_2357019_2356279

35. 3-hydroxyacyl-[acyl-carrier-protein] dehydratase (n-C14:1) (rxn07977_c0), EC 4.2.1.59, 4.2.1.58, 4.2.1.60, 4.2.1.61
   (R)-3-hydroxy-cis-myristol-7-eoyl-[acyl-carrier protein] → H2O + trans-3-cis-7-myristoleoyl-[acyl-carrier protein]  (cytosol)
   Genes: NC_022997_1_201455_200946

36. 3-oxoacyl-[acyl-carrier-protein] synthase (n-C16:1) (rxn08000_c0), EC 2.3.1.179, 2.3.1.41
   H+ + Malonyl-acyl-carrierprotein- + Tetradecenoyl-ACP → CO2 + ACP + 3-oxo-cis-palm-9-eoyl-[acyl-carrier protein]  (cytosol)
   Genes: NC_022997_1_1534510_1533278 or NC_022997_1_1538141_1536915 or NC_022997_1_200861_199635 or NC_022997_1_2355438_2354185 or NC_022997_1_2397655_2396450 or NC_022997_1_964286_963027

37. 3-oxoacyl-[acyl-carrier-protein] reductase (n-C16:1) (rxn07991_c0), EC 1.1.1.100
   H+ + NADPH + 3-oxo-cis-palm-9-eoyl-[acyl-carrier protein] ⇌ NADP + (R)-3-hydroxy-cis-palm-9-eoyl-[acyl-carrier protein]  (cytosol)
   Genes: NC_022997_1_2357019_2356279

38. 3-hydroxyacyl-[acyl-carrier-protein] dehydratase (n-C16:1) (rxn07978_c0), EC 4.2.1.59, 4.2.1.58, 4.2.1.60, 4.2.1.61
   (R)-3-hydroxy-cis-palm-9-eoyl-[acyl-carrier protein] → H2O + trans-3-cis-9-palmitoleoyl-[acyl-carrier protein]  (cytosol)
   Genes: NC_022997_1_201455_200946

39. 3-oxoacyl-[acyl-carrier-protein] synthase (n-C18:1) (rxn08002_c0), EC 2.3.1.179, 2.3.1.41
   H+ + Malonyl-acyl-carrierprotein- + Hexadecenoyl-ACP → CO2 + ACP + 3-oxo-cis-vacc-11-enoyl-[acyl-carrier protein]  (cytosol)
   Genes: NC_022997_1_1534510_1533278 or NC_022997_1_1538141_1536915 or NC_022997_1_200861_199635 or NC_022997_1_2355438_2354185 or NC_022997_1_2397655_2396450 or NC_022997_1_964286_963027

40. 3-oxoacyl-[acyl-carrier-protein] reductase (n-C18:1) (rxn07993_c0), EC 1.1.1.100
   H+ + NADPH + 3-oxo-cis-vacc-11-enoyl-[acyl-carrier protein] ⇌ NADP + (R)-3-hydroxy-cis-vacc-11-enoyl-[acyl-carrier protein]  (cytosol)
   Genes: NC_022997_1_2357019_2356279

41. 3-hydroxyacyl-[acyl-carrier-protein] dehydratase (n-C18:1) (rxn07980_c0), EC 4.2.1.59, 4.2.1.58, 4.2.1.60, 4.2.1.61
   (R)-3-hydroxy-cis-vacc-11-enoyl-[acyl-carrier protein] → H2O + trans-3-cis-11-vacceoyl-[acyl-carrier protein]  (cytosol)
   Genes: NC_022997_1_201455_200946

42. b-ketoacyl synthetase (Iso-C14:0) (rxn13667_c0), EC 2.3.1.179, 2.3.1.41
   12 H+ + 8 NADPH + 4 Malonyl-acyl-carrierprotein- + Iso-C6:0 ACP → 4 CO2 + 4 H2O + 8 NADP + 4 ACP + Iso-C14:0 ACP  (cytosol)
   Genes: NC_022997_1_1534510_1533278 or NC_022997_1_1538141_1536915 or NC_022997_1_200861_199635 or NC_022997_1_2355438_2354185 or NC_022997_1_2397655_2396450 or NC_022997_1_964286_963027

43. b-ketoacyl synthetase (Iso-C15:0) (rxn13668_c0), EC 2.3.1.179, 2.3.1.41
   12 H+ + 8 NADPH + 4 Malonyl-acyl-carrierprotein- + Iso-C7:0 ACP → 4 CO2 + 4 H2O + 8 NADP + 4 ACP + iso-C15:0 ACP  (cytosol)
   Genes: NC_022997_1_1534510_1533278 or NC_022997_1_1538141_1536915 or NC_022997_1_200861_199635 or NC_022997_1_2355438_2354185 or NC_022997_1_2397655_2396450 or NC_022997_1_964286_963027

44. b-ketoacyl synthetase (C15:0) (rxn13669_c0), EC 2.3.1.179, 2.3.1.41
   15 H+ + 10 NADPH + 5 Malonyl-acyl-carrierprotein- + Fatty Acid (n-C5:0 ACP) → 5 CO2 + 5 H2O + 10 NADP + 5 ACP + pentadecanoyl-ACP (n-C15:0ACP)  (cytosol)
   Genes: NC_022997_1_1534510_1533278 or NC_022997_1_1538141_1536915 or NC_022997_1_200861_199635 or NC_022997_1_2355438_2354185 or NC_022997_1_2397655_2396450 or NC_022997_1_964286_963027

45. b-ketoacyl synthetase (Iso-C16:0) (rxn13671_c0), EC 2.3.1.179, 2.3.1.41
   15 H+ + 10 NADPH + 5 Malonyl-acyl-carrierprotein- + Iso-C6:0 ACP → 5 CO2 + 5 H2O + 10 NADP + 5 ACP + Iso-C16:0 ACP  (cytosol)
   Genes: NC_022997_1_1534510_1533278 or NC_022997_1_1538141_1536915 or NC_022997_1_200861_199635 or NC_022997_1_2355438_2354185 or NC_022997_1_2397655_2396450 or NC_022997_1_964286_963027

46. b-ketoacyl synthetase (C17:0) (rxn13673_c0), EC 2.3.1.179, 2.3.1.41
   18 H+ + 12 NADPH + 6 Malonyl-acyl-carrierprotein- + Fatty Acid (n-C5:0 ACP) → 6 CO2 + 6 H2O + 12 NADP + 6 ACP + heptadecanoyl-ACP (n-C17:0ACP)  (cytosol)
   Genes: NC_022997_1_1534510_1533278 or NC_022997_1_1538141_1536915 or NC_022997_1_200861_199635 or NC_022997_1_2355438_2354185 or NC_022997_1_2397655_2396450 or NC_022997_1_964286_963027

47. MALONYL-ACPDECARBOX-RXN (rxn27984_c0), EC 2.3.1.179, 2.3.1.41
   H+ + Malonyl-acyl-carrierprotein- → CO2 + Acetyl-ACP  (cytosol)
   Genes: NC_022997_1_1534510_1533278 or NC_022997_1_1538141_1536915 or NC_022997_1_200861_199635 or NC_022997_1_2355438_2354185 or NC_022997_1_2397655_2396450 or NC_022997_1_964286_963027

48. Acyl-[acyl-carrier-protein]:malonyl-[acyl-carrier-protein] C-acyltransferase (decarboxylating) (rxn05347_c0), EC 2.3.1.179, 2.3.1.41
   H+ + Malonyl-acyl-carrierprotein- + Acetyl-ACP → CO2 + Acetoacetyl-ACP + ACP  (cytosol)
   Genes: NC_022997_1_123013_123939 or NC_022997_1_1534510_1533278 or NC_022997_1_1538141_1536915 or NC_022997_1_200861_199635 or NC_022997_1_2238849_2237194 or NC_022997_1_2355438_2354185 or NC_022997_1_2397655_2396450 or NC_022997_1_3538040_3537075 or NC_022997_1_964286_963027